iBsu1147_modify-checkpoint (tibbdc/ecBSU1): genome-scale metabolic model of Bacillus subtilis subsp. subtilis str. 168
File iBsu1147_modify-checkpoint.xml in the GitHub repository tibbdc/ecBSU1.

The model has 1736 reactions, 1459 metabolites and 1097 genes. Metabolites by compartment: cytosol 1205, extracellular space 254.
The model file names no subsystems; reactions are grouped by the subsystem or pathway that their identifiers have in BiGG, VMH, KEGG or MetaCyc, so a group may be only a fragment of its pathway.

Subsystems (reactions, genes):
- Reactions with no subsystem: 310, 191
- Exchange and demand reactions: 254, 0
- Transport: 205, 160
- Cofactor and Prosthetic Group Biosynthesis: 71, 87
- Alternate Carbon Metabolism: 67, 72
- Nucleotide Salvage Pathway: 66, 37
- Transport, extracellular: 49, 55
- Cell Envelope Biosynthesis: 48, 41
- Arginine and proline metabolism: 29, 42
- Glycerophospholipid metabolism: 28, 10
- Glycolysis / Gluconeogenesis: 22, 23
- Purine and Pyrimidine Biosynthesis: 21, 21
- Methionine Metabolism: 19, 15
- Pyrimidine metabolism: 18, 4
- Tyrosine, Tryptophan, and Phenylalanine Metabolism: 17, 19
- Valine, leucine, and isoleucine metabolism: 17, 17
- tRNA charging: 17, 20
- Histidine metabolism: 16, 20
- Membrane Lipid Metabolism: 16, 12
- Pentose phosphate pathway: 15, 17
- Fatty acid biosynthesis: 15, 21
- Valine, leucine and isoleucine degradation: 14, 9
- Purine metabolism: 13, 9
- Transport, Inner Membrane: 12, 15
- Threonine and Lysine Metabolism: 11, 13
- Carbohydrates and related molecules: 11, 11
- Citric Acid Cycle: 10, 16
- Amino acids and related molecules: 10, 7
- Glycine and Serine Metabolism: 9, 10
- Cysteine Metabolism: 8, 10
- Alanine and Aspartate Metabolism: 8, 15
- Glycine, serine and threonine metabolism: 8, 8
- Butanoate metabolism: 7, 8
- Nucleotides: 7, 5
- Pyruvate metabolism: 7, 10
- Glyoxylate and dicarboxylate metabolism: 7, 10
- Phenylalanine, tyrosine and tryptophan biosynthesis: 7, 8
- Nucleotides and nucleic acids: 7, 4
- Membrane bioenergetics: 7, 27
- Starch and sucrose metabolism: 6, 6
- Galactose metabolism: 6, 4
- Fructose and mannose metabolism: 6, 7
- Folate Metabolism: 6, 8
- Fatty Acid Degradation: 6, 13
- Lipids: 6, 12
- Inorganic Ion Transport and Metabolism: 6, 5
- Glutamate metabolism: 5, 10
- Anaplerotic Reactions: 5, 7
- Urea cycle/amino group metabolism: 5, 6
- Pentose and glucuronate interconversions: 5, 4
- Nitrogen metabolism: 5, 3
- Oxidative Phosphorylation: 4, 13
- Glutathione metabolism: 4, 5
- Aminosugar metabolism: 4, 4
- Methane metabolism: 4, 7
- Glyoxylate Metabolism: 4, 6
- Murein Recycling: 4, 3
- Terpenoid backbone biosynthesis: 4, 4
- Pantothenate and CoA biosynthesis: 4, 4
- Lysine biosynthesis: 4, 4
- Valine, leucine and isoleucine biosynthesis: 4, 3
- Naphthalene degradation: 4, 2
- Metabolism of xenobiotics by cytochrome P450: 4, 1
- Central Metabolism: 3, 5
- TETRAHYDROBIOPTERIN METABOLISM: 3, 2
- Thiamine metabolism: 3, 5
- Propanoate metabolism: 3, 4
- Methylglyoxal Metabolism: 3, 9
- Biosynthesis of steroids: 3, 4
- Inositol phosphate metabolism: 3, 2
- Carotenoid biosynthesis: 3, 1
- NAD Metabolism: 3, 4
- Porphyrin and chlorophyll metabolism: 3, 5
- Fatty Acid Metabolism: 3, 7
- Sulfur metabolism: 3, 8
- Ubiquinone and other terpenoid-quinone biosynthesis: 3, 4
- Secondary transporters: 3, 2
- Fatty acid activation: 3, 6
- Cell wall: 2, 8
- UREA CYCLE: 2, 5
- NAD Biosynthesis: 2, 2
- Cholesterol metabolism: 2, 4
- Amino sugar and nucleotide sugar metabolism: 2, 2
- Amino Acid Metabolism: 2, 2
- Nucleotide interconversion: 2, 4
- Inositol Metabolism: 2, 2
- Teichoic acid biosynthesis: 2, 3
- One carbon pool by folate: 2, 2
- Lysine metabolism: 2, 0
- Aminobenzoate degradation: 2, 2
- Folate biosynthesis: 2, 3
- Primary bile acid biosynthesis: 2, 1
- Peptidoglycan biosynthesis: 2, 15
- Other function: 2, 5
- Coenzymes and prosthetic groups: 2, 1
- Putative Transporters: 2, 1
- Transport, mitochondria: 2, 4
- ROS Detoxification: 1, 3
- Glycolysis / Gluconeogenesis;Alanine and aspartate metabolism: 1, 2
- Biomass and maintenance functions: 1, 0
- Pyruvate Met: 1, 1
- Alanine, aspartate and glutamate metabolism: 1, 1
- TCA cycle: 1, 1
- Glycine, serine and threonine metabolism;Lysine biosynthesis: 1, 3
- Nucleotide Metabolism: 1, 1
- Dioxin degradation: 1, 1
- Stickland Reaction: 1, 1
- Cofactor biosynthesis: Folate biosynthesis: 1, 1
- Ubiquinone Biosynthesis: 1, 1
- Lysine degradation: 1, 2
- Glycolysis / Gluconeogenesis;Carbon fixation: 1, 1
- Pentose phosphate pathway;Carbon fixation: 1, 1
- Nucleic acid degradation: 1, 2
- Phenylalanine metabolism: 1, 1
- Murein Biosynthesis: 1, 1
- Carbon fixation: 1, 1
- Raffinose Metabolism: 1, 1
- Phosphate and sulfur: 1, 0
- Alternate Carbon and Nitrogen source, Amines and Polyamines Metabolism: 1, 1
- 4 hydroxyphenylacetate catabolism: 1, 1
- Penicillin and cephalosporin biosynthesis: 1, 1
- Aromatic Acid Breakdown: 1, 1
- Proline Metabolism: 1, 0
- Riboflavin metabolism: 1, 1
- tRNA Metabolism: 1, 1
- Cyanoamino acid metabolism: 1, 1
- Tetrahydrobiopterin: 1, 1
- Selenocompound metabolism: 1, 1
- Chlorocyclohexane and chlorobenzene degradation: 1, 1
- Aromatic Compounds Degradation, Toluene Pathway: 1, 1
- poly(ribitol phosphate) wall teichoic acid biosynthesis I (B. subtilis): 1, 1
- Quinone Biosynthesis: 1, 2
- Polycyclic aromatic hydrocarbon degradation: 1, 1
- Other Amino Acid Metabolism: 1, 1
- siderophore biosynthesis: 1, 1
- Lipoic acid metabolism: 1, 1
- Ascorbate and aldarate metabolism: 1, 1
- fructoselysine and psicoselysine degradation: 1, 1
- Aminoacyl-tRNA biosynthesis: 1, 1
- Phosphonate and phosphinate metabolism: 1, 1
- arachidonate metabolites biosynthesis: 1, 1
- Transport, ABC system: 1, 8
- Transport, Outer Membrane Porin: 1, 2
- 2PG transport: 1, 0
- 3PG transport: 1, 0
- DGLU transport: 1, 0
- 1 2 Propanediol Catabolism: 1, 1
- acetoin degradation: 1, 4
- Cell wall biosynthesis: 1, 1
- Glycerolipid metabolism: 1, 2
- superpathway of phospholipid biosynthesis I (bacteria): 1, 2
- ATP-driven transport: 1, 3